Cardiolipin Biosynthesis CL(18:4(6Z,9Z,12Z,15Z)/16:0/18:2(9Z,12Z)/20:4(5Z,8Z,11Z,14Z)) (SMP0297218)

Organism: Mus musculus
Category: Metabolite Pathway / Metabolic

Reactions among these elements:
1. Dihydroxyacetone phosphate + NADH => Glycerol 3-phosphate + NAD; catalysed by Glycerol-3-phosphate dehydrogenase [NAD(+)], cytoplasmic (Gpd1)
2. Stearidonoyl-CoA + Glycerol 3-phosphate => Coenzyme A + LysoPA(18:4(6Z,9Z,12Z,15Z)/0:0); catalysed by Glycerol-3-phosphate acyltransferase (Gpam)

Proteins:
Glycerol-3-phosphate dehydrogenase [NAD(+)], cytoplasmic (Gpd1, P13707); 1-Acyl-sn-glycerol-3-phosphate acyltransferase epsilon (Agpat5, Q9D1E8); Phosphatidate cytidylyltransferase 2 (Cds2, Q99L43); CDP-diacylglycerol--glycerol-3-phosphate 3-phosphatidyltransferase, mitochondrial (Pgs1, Q8BHF7); Phosphatidylglycerophosphatase and protein-tyrosine phosphatase 1 (Ptpmt1, Q66GT5)

Metabolites:
CDP-DG(18:2(9Z,12Z)/20:4(5Z,8Z,11Z,14Z)); Cytidine monophosphate; Cytidine triphosphate; Dihydroxyacetone phosphate; Glycerol 3-phosphate; LysoPA(18:4(6Z,9Z,12Z,15Z)/0:0); NAD; NADH; PA(18:4(6Z,9Z,12Z,15Z)/16:0); PG(16:0/16:0); Stearidonoyl-CoA

Summary:
Cardiolipin (CL) is an important component of the inner mitochondrial membrane where it constitutes about 20% of the total lipid composition. It is essential for the optimal function of numerous enzymes that are involved in mitochondrial energy metabolism (Wikipedia). Cardiolipin biosynthesis occurs mainly in the mitochondria, but there also exists an alternative synthesis route for CDP-diacylglycerol that takes place in the endoplasmic reticulum. This second route may supplement this pathway. All membrane-localized enzymes are coloured dark green in the image. First, dihydroxyacetone phosphate (or glycerone phosphate) from glycolysis is used by the cytosolic enzyme glycerol-3-phosphate dehydrogenase [NAD(+)] to synthesize sn-glycerol 3-phosphate. Second, the mitochondrial outer membrane enzyme glycerol-3-phosphate acyltransferase esterifies an acyl-group to the sn-1 position of sn-glycerol 3-phosphate to form 1-acyl-sn-glycerol 3-phosphate (lysophosphatidic acid or LPA). Third, the enzyme 1-acyl-sn-glycerol-3-phosphate acyltransferase converts LPA into phosphatidic acid (PA or 1,2-diacyl-sn-glycerol 3-phosphate) by esterifying an acyl-group to the sn-2 position of the glycerol backbone. PA is then transferred to the inner mitochondrial membrane to continue cardiolipin synthesis. Fourth, magnesium-dependent phosphatidate cytidylyltransferase catalyzes the conversion of PA into CDP-diacylglycerol. Fifth, CDP-diacylglycerol--glycerol-3-phosphate 3-phosphatidyltransferase synthesizes phosphatidylglycerophosphate (PGP). Sixth, phosphatidylglycerophosphatase and protein-tyrosine phosphatase dephosphorylates PGP to form phosphatidylglycerol (PG). Last, cardiolipin synthase catalyzes the synthesis of cardiolipin by transferring a phosphatidyl group from a second CDP-diacylglycerol to PG. It requires a divalent metal cation cofactor.

References:
PMID 3027100, PMID 3755721, PMID 3015943, PMID 1721057, PMID 16682971, PMID 16141072